One subsystem of NceranaePA08_1199 (maureencarey/paradigm), a genome-scale metabolic model of an organism or community that the file does not name: 21 reactions and 22 genes.
The model file names no subsystems; reactions are grouped by the subsystem or pathway that their identifiers have in BiGG, VMH, KEGG or MetaCyc, so a group may be only a fragment of its pathway.

- L-Alanine + ATP + TRNA(Ala) => L-Alanyl-tRNA(Ala) + AMP + Diphosphate in the cytoplasm. Alanyl-tRNA synthetase (EC 6.1.1.7), encoded by AAJ76_100051557-t41_1-p1.
- L-Arginine + ATP + TRNA(Arg) => AMP + L-Arginyl-tRNA(Arg) + Diphosphate in the cytoplasm. Arginyl-tRNA synthetase (EC 6.1.1.19), encoded by AAJ76_7000115561-t41_1-p1.
- L-Aspartate + ATP + TRNA(Asp) => AMP + L-Aspartyl-tRNA(Asp) + Diphosphate in the cytoplasm. Aspartyl-tRNA synthetase (EC 6.1.1.23, 6.1.1.12), encoded by AAJ76_1170009424-t41_1-p1.
- ATP + L-Lysine + TRNA(Lys) => AMP + L-Lysine-tRNA (Lys) + Diphosphate in the cytoplasm. Lysyl-tRNA synthetase (EC 6.1.1.6), encoded by AAJ76_1170009424-t41_1-p1 or AAJ76_800067210-t41_1-p1.
- ATP + TRNA(Val) + L-Valine => AMP + Diphosphate + L-Valyl-tRNA(Val) in the cytoplasm. Valyl-tRNA synthetase (EC 6.1.1.9), encoded by AAJ76_2200048574-t41_1-p1.
- ATP + L-Phenylalanine + TRNA(Phe) => AMP + L-Phenylalanyl-tRNA(Phe) + Diphosphate in the cytoplasm. Phenylalanyl-tRNA synthetase (EC 6.1.1.20), encoded by AAJ76_2100027669-t41_1-p1 or AAJ76_1400061810-t41_1-p1.
- ATP + L-Cysteine + TRNA(Cys) => AMP + L-Cysteinyl-tRNA(Cys) + Diphosphate in the cytoplasm. Cysteinyl-tRNA synthetase (EC 6.1.1.16, 6.1.1.15), encoded by AAJ76_600026681-t41_1-p1.
- ATP + L-Leucine + TRNA(Leu) => AMP + L-Leucyl-tRNA(Leu) + Diphosphate in the cytoplasm. Leucyl-tRNA synthetase (EC 6.1.1.4), encoded by AAJ76_1900020462-t41_1-p1.
- ATP + L-Methionine + TRNA(Met) => AMP + L-Methionyl-tRNA (Met) + Diphosphate in the cytoplasm. Methionyl-tRNA synthetase (EC 6.1.1.10), encoded by AAJ76_300075549-t41_1-p1.
- ATP + L-Threonine + TRNA(Thr) => AMP + Diphosphate + L-Threonyl-tRNA(Thr) in the cytoplasm. Threonyl-tRNA synthetase (EC 6.1.1.3), encoded by AAJ76_390004885-t41_1-p1.
- ATP + TRNA(Trp) + L-Tryptophan => AMP + Diphosphate + L-Tryptophanyl-tRNA(Trp) in the cytoplasm. Tryptophanyl-tRNA synthetase (EC 6.1.1.2), encoded by AAJ76_6000017598-t41_1-p1.
- L-Asparagine + ATP + TRNA Asn => AMP + L-Asparaginyl-tRNA(Asn) + Diphosphate in the cytoplasm. Asparaginyl-tRNA synthetase (EC 6.1.1.22), encoded by AAJ76_100022026-t41_1-p1.
- ATP + L-Glutamine + TRNA(Gln) => AMP + L-Glutaminyl-tRNA(Gln) + Diphosphate in the cytoplasm. Glutaminyl-tRNA synthetase (EC 6.1.1.18), encoded by AAJ76_1800025228-t41_1-p1 or AAJ76_7000109198-t41_1-p1.
- ATP + Glycine + TRNA(Gly) => AMP + Glycyl-tRNA(Gly) + Diphosphate in the cytoplasm. Glycyl-tRNA synthetase (EC 6.1.1.14), encoded by AAJ76_790008475-t41_1-p1.
- ATP + L-Histidine + TRNA(His) => AMP + L-Histidyl-tRNA(His) + Diphosphate in the cytoplasm. Histidyl-tRNA synthetase (EC 6.1.1.21), encoded by AAJ76_1000049663-t41_1-p1.
- ATP + L-Isoleucine + TRNA(Ile) => AMP + L-Isoleucyl-tRNA(Ile) + Diphosphate in the cytoplasm. Isoleucyl-tRNA synthetase (EC 6.1.1.5), encoded by AAJ76_5400021149-t41_1-p1.
- ATP + L-Proline + TRNA(Pro) => AMP + Diphosphate + L-Prolyl-tRNA(Pro) in the cytoplasm. Prolyl-tRNA synthetase (EC 6.1.1.15), encoded by AAJ76_1800046124-t41_1-p1.
- ATP + L-Serine + TRNA(Ser) => AMP + Diphosphate + L-Seryl-tRNA(Ser) in the cytoplasm. Seryl-tRNA synthetase (EC 6.1.1.11), encoded by AAJ76_1800031824-t41_1-p1.
- ATP + TRNA(Tyr) + L-Tyrosine => AMP + Diphosphate + L-Tyrosyl-tRNA(Tyr) in the cytoplasm. Tyrosyl-tRNA synthetase (EC 6.1.1.1), encoded by AAJ76_200094385-t41_1-p1.
- L-Asparagine + ATP + TRNA Asn => AMP + L-Asparaginyl-tRNA(Asn) + H+ + Diphosphate in the cytoplasm. Asparaginyl tRNA synthetase (EC 6.1.1.22), encoded by AAJ76_100022026.
- ATP + L-Serine + TRNA(SeCys) => AMP + Diphosphate + L-Seryl-tRNA(Sec) in the cytoplasm. Seryl-tRNA synthetase (selenocystein) (EC 6.1.1.11), no gene assigned.

Subsystem: tRNA charging